AGORA2 Escherichia coli 179550: Arginine and proline metabolism
Organism: Escherichia coli 179550
44 reactions and 66 genes.

- 1-Pyrroline-4-hydroxy-2-carboxylate + Water + proton <-> 2,5-Dioxopentanoate + Ammonium in the cytosol. 1-Pyrroline-4-hydroxy-2-carboxylate aminohydrolase (decyclizing) (EC 3.5.4.22), encoded by EC179550_RS04415. MetaNetX MNXR93752.
- 5-Deoxyadenosine + Water -> 5-deoxyribose + Adenine in the cytosol. 5-deoxyadenosine nuclosidase, no gene assigned.
- trans-Aconitate + S-Adenosyl-L-methionine -> E-3-carboxy-2-pentenedioate 6-methyl ester + S-Adenosyl-L-homocysteine in the cytosol. Trans-aconitate methyltransferase (EC 2.1.1.144), encoded by EC179550_RS10635 or WP_001286566.1. MetaNetX MNXR441.
- S-Adenosyl-L-methionine + [Myeline basic protein] L-arginine <-> S-Adenosyl-L-homocysteine + proton + [Myeline basic protein] N(omega)-methyl-L-arginine in the cytosol. S-Adenosyl-L-methionine:[myelin-basic-protein]-arginine N-omega methyltransferase, encoded by WP_000096015.1.
- N(2)-acetyl-L-ornithine + 2-Oxoglutarate <-> 2-acetamido-5-oxopentanoate + L-glutamate in the cytosol. acetylornithine transaminase (EC 2.6.1.11), encoded by 1116109.3.4498_7.peg. MetaNetX MNXR30610.
- ATP + L-glutamate -> ADP + L-Glutamate 5-phosphate in the cytosol. glutamate 5-kinase (EC 2.7.2.11), encoded by 1116109.3.640.peg. MetaNetX MNXR32778.
- L-Glutamate 5-phosphate + proton + Nicotinamide adenine dinucleotide phosphate - reduced <-> L-Glutamate 5-semialdehyde + Nicotinamide adenine dinucleotide phosphate + hydrogenphosphate in the cytosol. Glutamate-5-semialdehyde dehydrogenase, reversible (EC 1.2.1.41), encoded by 1116109.3.641.peg. MetaNetX MNXR2454.
- N(2)-acetyl-L-ornithine + L-glutamate <-> N-acetyl-L-glutamate(2-) + Ornithine in the cytosol. ornithine transacetylase (EC 2.3.1.35), encoded by 1116109.3.4497_17.peg. MetaNetX MNXR32051.
- N-acetyl-L-glutamate(2-) + ATP -> N-acetyl-L-gamma-glutamyl phosphate(3-) + ADP in the cytosol. acetylglutamate kinase (EC 2.7.2.8), encoded by (WP_001388744.1 or EC179550_RS23795) or (EC179550_RS23795 or WP_001388744.1). MetaNetX MNXR382.
- 4-Aminobutanoate + L-arginine <-> 4-Guanidinobutanoate + Ornithine in the cytosol. L-Arginine:glycine amidinotransferase, encoded by EC179550_RS02345 or WP_001389213.1 or EC179550_RS06695 or EC179550_RS23735.
- 4-Guanidinobutanoate + Water <-> 4-Aminobutanoate + Urea in the cytosol. 4-Guanidinobutanoate amidinohydrolase, encoded by EC179550_RS04015 or WP_001299008.1.
- S-Adenosyl-L-methionine + proton -> S-Adenosylmethioninamine + Carbon dioxide in the cytosol. Adenosylmethionine Decarboxylase (EC 4.1.1.50), encoded by EC179550_RS02925. Rhea 15984; KEGG R00178; MetaNetX MNXR95455.
- Allophanate + Water + 3 proton -> 2 Carbon dioxide + 2 Ammonium in the cytosol. allophanate hydrolase (EC 3.5.1.54), encoded by EC179550_RS05840 and EC179550_RS05845. MetaNetX MNXR81667.
- 4-Guanidinobutanamide + Water -> 4-Guanidinobutanoate + Ammonium in the cytosol. amidase (EC 3.5.1.4), encoded by EC179550_RS03575. MetaNetX MNXR81677.
- Water + 2-Phenylacetamide -> Ammonium + phenylacetate in the cytosol. amidase (EC 3.5.1.4), encoded by EC179550_RS03575. MetaNetX MNXR81678.
- Acetamide + Water -> Acetate + Ammonium in the cytosol. amidase (EC 3.5.1.4), encoded by EC179550_RS03575. MetaNetX MNXR81680.
- Acrylamide + Water -> acrylate + Ammonium in the cytosol. amidase (EC 3.5.1.4), encoded by EC179550_RS03575. MetaNetX MNXR81681.
- L-arginine + proton -> agmatinium(2+) + Carbon dioxide in the cytosol. arginine decarboxylase (EC 4.1.1.19), encoded by EC179550_RS24545 or EC179550_RS17835 or (WP_001295380.1 or WP_000978647.1). MetaNetX MNXR778.
- agmatinium(2+) + Water -> Putrescine + Urea in the cytosol. agmatinase (EC 3.5.3.11), encoded by EC179550_RS17825 or WP_000105566.1. MetaNetX MNXR558.
- Putrescine + Spermidine <-> trimethylenediaminium + Homospermidine in the cytosol. Spermidine:putrescine 4-aminobutyltransferase, encoded by WP_001356125.1 or EC179550_RS23690.
- 2 Putrescine <-> Homospermidine + Ammonium in the cytosol. Putrescine:putrescine 4-aminobutyltransferase (ammonia-forming), encoded by EC179550_RS23690 or WP_001356125.1.
- 2-Oxoglutarate + Putrescine -> 4-Aminobutanal + L-glutamate in the cytosol. Putrescine Transaminase (EC 2.6.1.29), encoded by WP_001709298.1 or EC179550_RS19190. MetaNetX MNXR32288.
- L-arginine <-> D-arginine in the cytosol. Arginine racemase, encoded by EC179550_RS23150 or EC179550_RS14755.
- L-arginine + Succinyl-CoA -> Coenzyme A + proton + N2-Succinyl-L-arginine in the cytosol. Arginine succinyltransferase (EC 2.3.1.109), encoded by EC179550_RS11800 or WP_000989417.1. MetaNetX MNXR879.
- 2 Water + 2 proton + N2-Succinyl-L-arginine -> Carbon dioxide + 2 Ammonium + N2-Succinyl-L-ornithine in the cytosol. Succinylarginine dihydrolase (EC 2.6.1.69), encoded by EC179550_RS11790 or WP_000995012.1. MetaNetX MNXR84149.
- 2-Oxoglutarate + N2-Succinyl-L-ornithine -> L-glutamate + N2-Succinyl-L-glutamate 5-semialdehyde in the cytosol. Succinylornithine transaminase (EC 2.6.1.81), encoded by EC179550_RS11805. MetaNetX MNXR32423.
- Water + Nicotinamide adenine dinucleotide + N2-Succinyl-L-glutamate 5-semialdehyde -> 2 proton + Nicotinamide adenine dinucleotide - reduced + N2-Succinyl-L-glutamate in the cytosol. Succinylglutamic semialdehyde dehydrogenase (EC 1.2.1.71), encoded by EC179550_RS11795. MetaNetX MNXR4831.
- Water + N2-Succinyl-L-glutamate -> L-glutamate + Succinate in the cytosol. Succinylglutamate desuccinylase (EC 3.5.1.96), encoded by (WP_001387969.1 or EC179550_RS11785) or (WP_001387969.1 or EC179550_RS11785). MetaNetX MNXR32394.
- ATP + Carbon dioxide + Ammonium -> ADP + Carbamoyl phosphate + 2 proton in the cytosol. Carbamate kinase, encoded by WP_000855388.1 or WP_000661649.1 or EC179550_RS04960 or EC179550_RS03925.
- N(2)-acetyl-L-ornithine + Carbamoyl phosphate -> N-Acetyl-L-citrulline + hydrogenphosphate in the cytosol. N-acetylornithine carbamoyltransferase (EC 2.1.3.9), encoded by EC179550_RS17780 or EC179550_RS15375 or WP_000098614.1 or WP_000087280.1. MetaNetX MNXR8742.
- creatinine + Water + proton <-> N-Methylhydantoin + Ammonium in the cytosol. Creatinine iminohydrolase, encoded by WP_001176295.1 or EC179550_RS09515.
- 2-Oxoglutarate + erythro-4-hydroxy-L-glutamate(1-) -> 4-hydroxy-2-oxoglutarate(2-) + L-glutamate in the cytosol. L-Erythro-4-Hydroxyglutamate:2-Oxoglutarate Aminotransferase (EC 2.6.1.1), encoded by EC179550_RS07260 or WP_001387643.1. MetaNetX MNXR33771.
- 4-hydroxy-2-oxoglutarate(2-) <-> glyoxylate + Pyruvate in the cytosol. 2-dehydro-3-deoxy-phosphogluconate aldolase (EC 4.1.2.14), encoded by ((EC179550_RS17790 or EC179550_RS12375) and EC179550_RS12375) or (EC179550_RS12375 or EC179550_RS17790). MetaNetX MNXR1487.
- gamma-glutamyl-gamma-butyraldehyde + Water + Nicotinamide adenine dinucleotide phosphate <-> gamma-glutamyl-gamma aminobutyric acid + 2 proton + Nicotinamide adenine dinucleotide phosphate - reduced in the cytosol. gamma-glutamyl-gamma aminobutyric acid dehydrogenase (EC 1.2.1.-), encoded by EC179550_RS09650 or (WP_000799956.1 or WP_001289162.1 or EC179550_RS20830). MetaNetX MNXR2598.
- gamma-glutamyl-gamma-butyraldehyde + Water + Nicotinamide adenine dinucleotide <-> gamma-glutamyl-gamma aminobutyric acid + 2 proton + Nicotinamide adenine dinucleotide - reduced in the cytosol. Gamma-glutamyl-gamma aminobutyric acid dehydrogenase, NAD (EC 1.2.1.-), encoded by EC179550_RS09650 or (EC179550_RS20830 or WP_001289162.1 or WP_000799956.1). MetaNetX MNXR85589.
- 5-Methylthioadenosine + Water -> 5-Methylthio-D-ribose + Adenine in the cytosol. methylthioadenosine nucleosidase (EC 3.2.2.16), encoded by EC179550_RS03125 and EC179550_RS03125. MetaNetX MNXR3638.
- Nicotinamide adenine dinucleotide phosphate + L-proline <-> 1-Pyrroline-5-carboxylate + 2 proton + Nicotinamide adenine dinucleotide phosphate - reduced in the cytosol. L-ProlineNADP+ 5-oxidoreductase (EC 1.5.1.2), encoded by EC179550_RS04270 or WP_001295331.1. MetaNetX MNXR7299.
- Nicotinamide adenine dinucleotide + L-proline -> 1-Pyrroline-5-carboxylate + 2 proton + Nicotinamide adenine dinucleotide - reduced in the cytosol. L-ProlineNAD+ 5-Oxidoreductase (EC 1.5.1.2, 1.5.99.8), encoded by WP_001295331.1 or EC179550_RS04270. Rhea 14108; KEGG R01248; MetaNetX MNXR102303.
- Flavin adenine dinucleotide oxidized + L-proline -> 1-Pyrroline-5-carboxylate + Flavin adenine dinucleotide reduced + proton in the cytosol. Proline Dehydrogenase (EC 1.5.-.-, 1.5.99.8), encoded by EC179550_RS08005. KEGG R10507; MetaNetX MNXR103187.
- trans-4-hydroxy-L-proline + Flavin adenine dinucleotide oxidized <-> L-1-Pyrroline-3-hydroxy-5-carboxylate + Flavin adenine dinucleotide reduced + proton in the cytosol. Proline dehydrogenase (trans-4-Hydroxy-L-proline) (EC 1.5.99.8), encoded by EC179550_RS08005. MetaNetX MNXR85051.
- Glutathionylspermidine + Water -> Reduced glutathione + Spermidine in the cytosol. Glutathionylspermidine amidase (EC 3.5.1.78), encoded by EC179550_RS18740. MetaNetX MNXR2822.
- ATP + Reduced glutathione + Spermidine -> ADP + Glutathionylspermidine + proton + hydrogenphosphate in the cytosol. Glutathionylspermidine synthetase (EC 6.3.1.8), encoded by WP_001388786.1 or EC179550_RS18740. MetaNetX MNXR2823.
- Acetyl-CoA + Spermidine -> N(1)-acetylspermidinium(2+) + Coenzyme A + proton in the cytosol. Spermidine acetyltransferase (EC 2.3.1.57), encoded by EC179550_RS10950 or WP_001138584.1. MetaNetX MNXR104491.
- Acetyl-CoA + Spermidine -> Coenzyme A + proton + N(8)-acetylspermidinium(2+) in the cytosol. Spermidine acetyltransferase (N8) (EC 2.3.1.57, 2.6.1.29), encoded by WP_001138584.1 or EC179550_RS10950. MetaNetX MNXR104492.

Genes: EC179550_RS04415, EC179550_RS04015, WP_001299008.1, WP_001388744.1, EC179550_RS23795, EC179550_RS17780, EC179550_RS15375, WP_000098614.1, WP_000087280.1, EC179550_RS10635, WP_001286566.1, 1116109.3.4498_7.peg, EC179550_RS02925, EC179550_RS17825, WP_000105566.1, EC179550_RS05840, EC179550_RS05845, EC179550_RS03575, EC179550_RS02345, WP_001389213.1, EC179550_RS06695, EC179550_RS23735, EC179550_RS24545, EC179550_RS17835, WP_001295380.1, WP_000978647.1, EC179550_RS23150, EC179550_RS14755, EC179550_RS11800, WP_000989417.1, WP_000855388.1, WP_000661649.1, EC179550_RS04960, EC179550_RS03925, WP_001176295.1, EC179550_RS09515, EC179550_RS17790, EC179550_RS12375, EC179550_RS07260, WP_001387643.1, 1116109.3.641.peg, EC179550_RS09650, WP_000799956.1, WP_001289162.1, EC179550_RS20830, 1116109.3.640.peg, EC179550_RS18740, WP_001388786.1, WP_000096015.1, EC179550_RS03125, 1116109.3.4497_17.peg, EC179550_RS04270, WP_001295331.1, EC179550_RS08005, WP_001356125.1, EC179550_RS23690, WP_001709298.1, EC179550_RS19190, EC179550_RS11790, WP_000995012.1, WP_001387969.1, EC179550_RS11785, EC179550_RS11795, EC179550_RS11805, EC179550_RS10950, WP_001138584.1